Reactions with no subsystem in Latilactobacillus curvatus (part 1 of 2)
Subsystem of Latilactobacillus_curvatus_ELA204023_testmultiplegenomes (TheMEMOLab/SalmonMicrobialGenomeAtlas_SMGA), a genome-scale metabolic model of Latilactobacillus curvatus. It holds 194 reactions and 173 genes.

reaction | equation | compartment | EC | gene rule | PMID
Adenosine 3 5 bisphosphate 3 phosphohydrolase | H2O + Adenosine 3',5'-bisphosphate => Phosphate + AMP | cytosol | 3.1.3.7 | unknown gene | -
ATP D fructose 6 phosphotransferase | ATP + D-Fructose => ADP + H+ + D-Fructose 6-phosphate | cytosol | 2.7.1.1, 2.7.1.4 | Latilactobacillus_curvatus_ELA204023__testmultiplegenomes.RAST.CDS.1590 | -
D glucose 6 phosphate aldose ketose isomerase | D-Glucose 6-phosphate <=> D-Fructose 6-phosphate | cytosol | 5.3.1.9 | Latilactobacillus_curvatus_ELA204023__testmultiplegenomes.RAST.CDS.1380 | -
D mannose 6 phosphate aldose ketose isomerase | D-Mannose 6-phosphate <=> D-Fructose 6-phosphate | cytosol | 5.3.1.8 | Latilactobacillus_curvatus_ELA204023__testmultiplegenomes.RAST.CDS.509 | -
6 phospho beta D glucosyl 1 4 D glucose 6 phosphoglucohydrolase | H2O + 6-Phospho-beta-D-glucosyl-(1,4)-D-glucose => D-Glucose + D-Glucose 6-phosphate | cytosol | 3.2.1.86 | Latilactobacillus_curvatus_ELA204023__testmultiplegenomes.RAST.CDS.1683 or Latilactobacillus_curvatus_ELA204023__testmultiplegenomes.RAST.CDS.1235 or Latilactobacillus_curvatus_ELA204023__testmultiplegenomes.RAST.CDS.1685 or Latilactobacillus_curvatus_ELA204023__testmultiplegenomes.RAST.CDS.1766 or Latilactobacillus_curvatus_ELA204023__testmultiplegenomes.RAST.CDS.1684 or Latilactobacillus_curvatus_ELA204023__testmultiplegenomes.RAST.CDS.752 or Latilactobacillus_curvatus_ELA204023__testmultiplegenomes.RAST.CDS.1691 or Latilactobacillus_curvatus_ELA204023__testmultiplegenomes.RAST.CDS.1690 | -
trehalose 6 phosphate phosphate b D glucosyltransferase | D-Glucose 6-phosphate + Beta D Glucose 1 phosphate => Phosphate + Alpha,alpha'-Trehalose 6-phosphate | cytosol | 2.4.1.216 | Latilactobacillus_curvatus_ELA204023__testmultiplegenomes.RAST.CDS.1818 | -
Arbutin 6 phosphate glucohydrolase | H2O + Arbutin 6-phosphate <=> D-Glucose 6-phosphate + Hydroquinone | cytosol | 3.2.1.86 | Latilactobacillus_curvatus_ELA204023__testmultiplegenomes.RAST.CDS.1690 or Latilactobacillus_curvatus_ELA204023__testmultiplegenomes.RAST.CDS.752 or Latilactobacillus_curvatus_ELA204023__testmultiplegenomes.RAST.CDS.1691 or Latilactobacillus_curvatus_ELA204023__testmultiplegenomes.RAST.CDS.1766 or Latilactobacillus_curvatus_ELA204023__testmultiplegenomes.RAST.CDS.1684 or Latilactobacillus_curvatus_ELA204023__testmultiplegenomes.RAST.CDS.1685 or Latilactobacillus_curvatus_ELA204023__testmultiplegenomes.RAST.CDS.1235 or Latilactobacillus_curvatus_ELA204023__testmultiplegenomes.RAST.CDS.1683 | -
3 Phospho D glyceroyl phosphate phosphohydrolase | H2O + 3-Phospho-D-glyceroyl phosphate => Phosphate + H+ + 3-Phospho-D-glycerate | cytosol | 3.6.1.7 | Latilactobacillus_curvatus_ELA204023__testmultiplegenomes.RAST.CDS.68 | -
Acetyl CoA maltose O acetyltransferase | Acetyl-CoA + Maltose => Coenzyme A + Acetyl-maltose | cytosol | 2.3.1.79 | Latilactobacillus_curvatus_ELA204023__testmultiplegenomes.RAST.CDS.1044 | -
Dihydrolipoamide NAD plus oxidoreductase | Nicotinamide adenine dinucleotide + Dihydrolipoamide <=> H+ + Nicotinamide adenine dinucleotide - reduced + Lipoamide | cytosol | 1.8.1.4 | Latilactobacillus_curvatus_ELA204023__testmultiplegenomes.RAST.CDS.830 | -
O Succinylbenzoyl CoA 1 4 dihydroxy 2 naphthoate lyase | O-Succinylbenzoyl-CoA => Coenzyme A + 1,4-Dihydroxy-2-naphthoate | cytosol | 4.1.3.36 | unknown gene | -
ATP L selenomethione S adenosyltransferase | ATP + H2O + Selenomethionine => Phosphate + H+ + Diphosphate + Se-Adenosylselenomethionine | cytosol | 2.5.1.6 | Latilactobacillus_curvatus_ELA204023__testmultiplegenomes.RAST.CDS.305 | -
dTDP 6 deoxy L mannose NADP plus 4 oxidoreductase | Nicotinamide adenine dinucleotide phosphate + gdprmn <=> H+ + Nicotinamide adenine dinucleotide phosphate - reduced + gdpormn | cytosol | 1.1.1.133 | Latilactobacillus_curvatus_ELA204023__testmultiplegenomes.RAST.CDS.181 or Latilactobacillus_curvatus_ELA204023__testmultiplegenomes.RAST.CDS.1279 | -
Undecaprenyl diphospho N acetylmuramoyl N acetylglucosamine | ATP + Ammonium + Undecaprenyl-diphospho-N-acetylmuramoyl-(N-acetylglucosamine)-L-alanyl-D-glutamyl-L-lysyl-D-alanyl-D-alanine => ADP + Phosphate + H+ + Undecaprenyl-diphospho-N-acetylmuramoyl-(N-acetylglucosamine)-L-alanyl-D-glutaminyl-L-lysyl-D-alanyl-D-alanine | cytosol | 6.3.1.2 | Latilactobacillus_curvatus_ELA204023__testmultiplegenomes.RAST.CDS.1314 | -
Undecaprenyl diphospho N acetylmuramoyl N acetylglucosamine | ATP + Ammonium + Undecaprenyl-diphospho-N-acetylmuramoyl-(N-acetylglucosamine)-L-ala-D-glu-meso-2,6-diaminopimeloyl-D-ala-D-ala => ADP + Phosphate + H+ + Undecaprenyl-diphospho-N-acetylmuramoyl-(N-acetylglucosamine)-L-alanyl-D-glutaminyl-meso-2,6-diaminopimeloyl-D-alanyl-D-alanine | cytosol | 6.3.1.2 | Latilactobacillus_curvatus_ELA204023__testmultiplegenomes.RAST.CDS.1314 | -
R05613 | Isopentenyl diphosphate + All trans Pentaprenyl diphosphate => H+ + Diphosphate + All trans Hexaprenyl diphosphate | cytosol | 2.5.1.-, 2.5.1.33 | Latilactobacillus_curvatus_ELA204023__testmultiplegenomes.RAST.CDS.648 or Latilactobacillus_curvatus_ELA204023__testmultiplegenomes.RAST.CDS.649 | -
R05612 | Isopentenyl diphosphate + All trans Hexaprenyl diphosphate => H+ + Diphosphate + All-trans-Heptaprenyl diphosphate | cytosol | 2.5.1.-, 2.5.1.30 | Latilactobacillus_curvatus_ELA204023__testmultiplegenomes.RAST.CDS.649 and Latilactobacillus_curvatus_ELA204023__testmultiplegenomes.RAST.CDS.648 | -
R05611 | Isopentenyl diphosphate + All-trans-Heptaprenyl diphosphate => H+ + Diphosphate + All-trans-Octaprenyl diphosphate | cytosol | 2.5.1.- | unknown gene | -
R06063 | H2O + 5-Hydroxyisourate => H+ + CO2 + alltn_R | cytosol | - | unknown gene | -
R06064 | H2O + 5-Hydroxyisourate => H+ + CO2 + Allantoin | cytosol | - | unknown gene | -
menaquinone biosynthesis protein related | H+ + 2-Oxoglutarate + Isochorismate => Pyruvate + CO2 + 2-Succinyl-6-hydroxy-2,4-cyclohexadiene-1-carboxylate | cytosol | 2.5.1.64, 4.1.1.71, 4.1.3.- | unknown gene | -
CTP pyruvate 2 O phosphotransferase | Pyruvate + CTP => H+ + Phosphoenolpyruvate + CDP | cytosol | 2.7.1.40 | Latilactobacillus_curvatus_ELA204023__testmultiplegenomes.RAST.CDS.197 | -
UTP pyruvate 2 O phosphotransferase | Pyruvate + UTP => H+ + UDP + Phosphoenolpyruvate | cytosol | 2.7.1.40 | Latilactobacillus_curvatus_ELA204023__testmultiplegenomes.RAST.CDS.197 | -
3 deoxy D manno octulosonate D arabinose lyase pyruvate forming | Pyruvate + D Arabinose => 3-Deoxy-D-manno-2-octulosonate | cytosol | 4.1.2.23 | unknown gene | -
stearyl ACP acyl carrier protein transferase | H+ + Coenzyme A + Octadecanoyl-ACP (n-C18:0ACP) <=> ACP + Stearoyl-CoA (n-C18:0CoA) | cytosol | 2.3.1.3 | Latilactobacillus_curvatus_ELA204023__testmultiplegenomes.RAST.CDS.617 | -
myristate acyl carrier protein ligase | ATP + ACP + Tetradecanoate (n-C14:0) => H+ + Diphosphate + AMP + Myristoyl-ACP (n-C14:0ACP) | cytosol | 6.2.1.20 | unknown gene | -
acyl acyl carrier protein synthetase n C14 1 | ATP + ACP + Tetradecenoate (n-C14:1) => 2 H+ + Diphosphate + AMP + Cis-tetradec-7-enoyl-[acyl-carrier protein] (n-C14:1) | cytosol | 6.2.1.20 | Latilactobacillus_curvatus_ELA204023__testmultiplegenomes.RAST.CDS.1508 | -
glycerol 3 phosphate acyltransferase C14 1 | 2 H+ + Glycerol 3-phosphate + Cis-tetradec-7-enoyl-[acyl-carrier protein] (n-C14:1) => ACP + 1-tetradec-7-enoyl-sn-glycerol 3-phosphate | cytosol | 2.3.1.15 | Latilactobacillus_curvatus_ELA204023__testmultiplegenomes.RAST.CDS.1508 | -
Lysophospholipase L1 2 acylglycerophosphotidate n C14 1 periplasm | H2O + 1-tetradec-7-enoyl-sn-glycerol 3-phosphate => 2 H+ + Glycerol 3-phosphate + Tetradecenoate (n-C14:1) | cytosol | 3.1.1.5 | Latilactobacillus_curvatus_ELA204023__testmultiplegenomes.RAST.CDS.110 | -
glycerol 3 phosphate acyltransferase C12 0 | Glycerol 3-phosphate + Dodecanoyl-ACP (n-C12:0ACP) => ACP + 1-dodecanoyl-sn-glycerol 3-phosphate | cytosol | 2.3.1.15 | Latilactobacillus_curvatus_ELA204023__testmultiplegenomes.RAST.CDS.1508 | -
Lysophospholipase L1 2 acylglycerophosphotidate n C12 0 periplasm | H2O + 1-dodecanoyl-sn-glycerol 3-phosphate <=> H+ + Glycerol 3-phosphate + Dodecanoate (n-C12:0) | cytosol | 3.1.1.5 | Latilactobacillus_curvatus_ELA204023__testmultiplegenomes.RAST.CDS.110 | -
laurate acyl carrier protein ligase | ATP + ACP + Dodecanoate (n-C12:0) => H+ + Diphosphate + AMP + Dodecanoyl-ACP (n-C12:0ACP) | cytosol | 6.2.1.20 | Latilactobacillus_curvatus_ELA204023__testmultiplegenomes.RAST.CDS.1508 | -
3 hydroxy myristoyl ACP synthesis | Nicotinamide adenine dinucleotide phosphate - reduced + Malonyl-[acyl-carrier protein] + Dodecanoyl-ACP (n-C12:0ACP) => CO2 + Nicotinamide adenine dinucleotide phosphate + ACP + (R)-3-Hydroxytetradecanoyl-[acyl-carrier protein] | cytosol | - | unknown gene | -
acyl acyl carrier protein synthetase n C16 1 | ATP + ACP + Hexadecenoate (n-C16:1) => 2 H+ + Diphosphate + AMP + Cis-hexadec-9-enoyl-[acyl-carrier protein] (n-C16:1) | cytosol | 6.2.1.20 | Latilactobacillus_curvatus_ELA204023__testmultiplegenomes.RAST.CDS.1508 | -
GramNegativeBiomass auto biomass | 40.1102 ATP + 35.5403 H2O + 0.00280616 Thiamine diphosphate + 0.00280616 Nicotinamide adenine dinucleotide + 0.00280616 Fe2+ + 0.00280616 Iron (Fe3+) + 0.00280616 Nicotinamide adenine dinucleotide phosphate + 0.219088 L-Glutamate + 0.219088 L-Glutamine + 0.00280616 Coenzyme A + 0.0908319 UTP + 0.00280616 FMN + 0.00280616 Flavin adenine dinucleotide oxidized + 0.00280616 Pyridoxal 5'-phosphate + 0.127801 L-Methionine + 0.00280616 S-Adenosyl-L-methionine + 0.179456 L-Serine + 0.00280616 Protoheme + 0.135407 GTP + 0.200831 L-Aspartate + 0.427934 L-Alanine + 0.00280616 UDP-N-acetyl-D-glucosamine + 0.200831 L-Asparagine + 0.50987 Glycine + 0.00280616 Reduced glutathione + 0.00280616 Riboflavin + 0.0841036 CTP + 0.00280616 Putrescine + 0.154519 L-Phenylalanine + 0.120677 L-Tyrosine + 0.0761465 L-Cysteine + 0.00280616 5,6,7,8-Tetrahydrofolate + 0.00280616 10-Formyltetrahydrofolate + 0.211073 L-Threonine + 0.0186176 DATP + 0.184355 L-Proline + 0.00280616 Adenosylcobalamin + 0.0134264 DGTP + 0.0186176 DTTP + 0.0134264 DCTP + 0.285438 L-Lysine + 0.00280616 Siroheme + 0.0250106 Undecaprenyl diphosphate + 0.00280616 5-Methyltetrahydrofolate + 0.00280616 Manganese + 0.00280616 Zinc + 0.00280616 Spermidine + 0.00280616 Potassium + 0.00280616 Biotin + 0.375389 L-Leucine + 0.241799 L-Isoleucine + 0.0792636 L-Histidine + 0.246697 L-Arginine + 0.00280616 ACP + 0.00280616 Calcium + 0.00280616 Copper + 0.00280616 Magnesium + 0.00280616 Sulfate + 0.0472019 L-Tryptophan + 0.352233 L-Valine + 0.00280616 Chloride + 0.00280616 Co2+ + 0.00280616 Ubiquinone-8 + 0.00280616 Menaquinone 8 + 0.00280616 2-Demethylmenaquinone 8 + 0.0250106 Core oligosaccharide lipid A + 0.0311453 Phosphatidylglycerol (dioctadecanoyl, n-C18:0) + 0.0311453 Phosphatidylethanolamine (dioctadecanoyl, n-C18:0) + 0.0250106 PGP + 0.0311453 Cardiolipin (tetraoctadecanoyl, n-C18:0) + proteinsynth + dnarep + rnatrans => 40 ADP + 39.9972 Phosphate + 40 H+ + Biomass: total + 0.484606 Diphosphate + 0.00280616 5,6-Dimethylbenzimidazole + 0.00280616 Cobinamide + 0.00280616 Apoprotein + 0.0250106 PGPm1 | cytosol | - | - | -
Peptidoglycan subunit synthesis | Undecaprenyl-diphospho-N-acetylmuramoyl-(N-acetylglucosamine)-L-ala-D-glu-meso-2,6-diaminopimeloyl-D-ala-D-ala + PGPm1 <=> Undecaprenyl diphosphate + PGP | cytosol | - | Latilactobacillus_curvatus_ELA204023__testmultiplegenomes.RAST.CDS.702 or Latilactobacillus_curvatus_ELA204023__testmultiplegenomes.RAST.CDS.1522 or Latilactobacillus_curvatus_ELA204023__testmultiplegenomes.RAST.CDS.1609 | -
Lysophospholipase L1 2 acylglycerophosphoethanolamine n C12 0 periplasm | H2O + 1-Acyl-sn-glycero-3-phosphoethanolamine (n-C12:0) <=> H+ + Sn-Glycero-3-phosphoethanolamine + Dodecanoate (n-C12:0) | cytosol | 3.1.1.5 | Latilactobacillus_curvatus_ELA204023__testmultiplegenomes.RAST.CDS.110 | -
Lysophospholipase L1 2 acylglycerophosphoglycerol n C12 0 periplasm | H2O + 1-Acyl-sn-glycero-3-phosphoglycerol (n-C12:0) <=> H+ + Dodecanoate (n-C12:0) + Glycerophosphoglycerol | cytosol | 3.1.1.5 | Latilactobacillus_curvatus_ELA204023__testmultiplegenomes.RAST.CDS.110 | -
Lysophospholipase L2 2 acylglycerophosphotidate n C12 0 | H2O + 2-dodecanoyl-sn-glycerol 3-phosphate <=> 2 H+ + Glycerol 3-phosphate + Dodecanoate (n-C12:0) | cytosol | 3.1.1.5 | Latilactobacillus_curvatus_ELA204023__testmultiplegenomes.RAST.CDS.110 | -
Lysophospholipase L2 2 acylglycerophosphoethanolamine n C12 0 | H2O + 2-Acyl-sn-glycero-3-phosphoethanolamine (n-C12:0) <=> H+ + Sn-Glycero-3-phosphoethanolamine + Dodecanoate (n-C12:0) | cytosol | 3.1.1.5 | Latilactobacillus_curvatus_ELA204023__testmultiplegenomes.RAST.CDS.110 | -
Lysophospholipase L2 2 acylglycerophosphoglycerol n C12 0 | H2O + 2-Acyl-sn-glycero-3-phosphoglycerol (n-C12:0) <=> H+ + Dodecanoate (n-C12:0) + Glycerophosphoglycerol | cytosol | 3.1.1.5 | Latilactobacillus_curvatus_ELA204023__testmultiplegenomes.RAST.CDS.110 | -
Glycerophosphodiester phosphodiesterase | H2O + Glycerophosphoglycerol => H+ + Glycerol 3-phosphate + Glycerol | cytosol | 3.1.4.46 | Latilactobacillus_curvatus_ELA204023__testmultiplegenomes.RAST.CDS.724 or Latilactobacillus_curvatus_ELA204023__testmultiplegenomes.RAST.CDS.396 or Latilactobacillus_curvatus_ELA204023__testmultiplegenomes.RAST.CDS.1600 or Latilactobacillus_curvatus_ELA204023__testmultiplegenomes.RAST.CDS.1119 | -
glycerol 3 phosphate acyltransferase C16 0 | 2 H+ + Glycerol 3-phosphate + Palmitoyl-ACP (n-C16:0ACP) => ACP + 1-hexadecanoyl-sn-glycerol 3-phosphate | cytosol | 2.3.1.15 | Latilactobacillus_curvatus_ELA204023__testmultiplegenomes.RAST.CDS.1508 | -
Lysophospholipase L1 2 acylglycerophosphotidate n C16 0 periplasm | H2O + 1-hexadecanoyl-sn-glycerol 3-phosphate <=> 2 H+ + Glycerol 3-phosphate + Hexadecanoate (n-C16:0) | cytosol | 3.1.1.5 | Latilactobacillus_curvatus_ELA204023__testmultiplegenomes.RAST.CDS.110 | -
glycerol 3 phosphate dehydrogenase menaquinone 8 | Glycerol 3-phosphate + Menaquinone 8 => Dihydroxyacetone phosphate + Menaquinol 8 | cytosol | 1.1.99.5 | Latilactobacillus_curvatus_ELA204023__testmultiplegenomes.RAST.CDS.672 | -
Glycerophosphodiester phosphodiesterase Glycerophosphoserine | H2O + Glycerophosphoserine <=> H+ + L-Serine + Glycerol 3-phosphate | cytosol | 3.1.4.46 | Latilactobacillus_curvatus_ELA204023__testmultiplegenomes.RAST.CDS.1119 or Latilactobacillus_curvatus_ELA204023__testmultiplegenomes.RAST.CDS.1600 or Latilactobacillus_curvatus_ELA204023__testmultiplegenomes.RAST.CDS.724 or Latilactobacillus_curvatus_ELA204023__testmultiplegenomes.RAST.CDS.396 | -
Lysophospholipase L1 2 acylglycerophosphotidate n C14 0 periplasm | H2O + 1-tetradecanoyl-sn-glycerol 3-phosphate <=> H+ + Glycerol 3-phosphate + Tetradecanoate (n-C14:0) | cytosol | 3.1.1.5 | Latilactobacillus_curvatus_ELA204023__testmultiplegenomes.RAST.CDS.110 | -
Lysophospholipase L1 2 acylglycerophosphotidate n C16 1 periplasm | H2O + 1-hexadec-9-enoyl-sn-glycerol 3-phosphate <=> 2 H+ + Glycerol 3-phosphate + Hexadecenoate (n-C16:1) | cytosol | 3.1.1.5 | Latilactobacillus_curvatus_ELA204023__testmultiplegenomes.RAST.CDS.110 | -
Lysophospholipase L1 2 acylglycerophosphotidate n C18 0 periplasm | H2O + 1-octadecanoyl-sn-glycerol 3-phosphate <=> H+ + Glycerol 3-phosphate + Octadecanoate (n-C18:0) | cytosol | 3.1.1.5 | Latilactobacillus_curvatus_ELA204023__testmultiplegenomes.RAST.CDS.110 | -
Lysophospholipase L1 2 acylglycerophosphotidate n C18 1 periplasm | H2O + 1-octadec-11-enoyl-sn-glycerol 3-phosphate <=> 2 H+ + Glycerol 3-phosphate + Octadecenoate (n-C18:1) | cytosol | 3.1.1.5 | Latilactobacillus_curvatus_ELA204023__testmultiplegenomes.RAST.CDS.110 | -
Lysophospholipase L2 2 acylglycerophosphotidate n C14 0 | H2O + 2-tetradecanoyl-sn-glycerol 3-phosphate <=> 2 H+ + Glycerol 3-phosphate + Tetradecanoate (n-C14:0) | cytosol | 3.1.1.5 | Latilactobacillus_curvatus_ELA204023__testmultiplegenomes.RAST.CDS.110 | -
Lysophospholipase L2 2 acylglycerophosphotidate n C16 0 | H2O + 2-hexadecanoyl-sn-glycerol 3-phosphate <=> 2 H+ + Glycerol 3-phosphate + Hexadecanoate (n-C16:0) | cytosol | 3.1.1.5 | Latilactobacillus_curvatus_ELA204023__testmultiplegenomes.RAST.CDS.110 | -
Lysophospholipase L2 2 acylglycerophosphotidate n C16 1 | H2O + 2-hexadec-9-enoyl-sn-glycerol 3-phosphate <=> 2 H+ + Glycerol 3-phosphate + Hexadecenoate (n-C16:1) | cytosol | 3.1.1.5 | Latilactobacillus_curvatus_ELA204023__testmultiplegenomes.RAST.CDS.110 | -
Lysophospholipase L2 2 acylglycerophosphotidate n C18 0 | H2O + 2-octadecanoyl-sn-glycerol 3-phosphate <=> 2 H+ + Glycerol 3-phosphate + Octadecanoate (n-C18:0) | cytosol | 3.1.1.5 | Latilactobacillus_curvatus_ELA204023__testmultiplegenomes.RAST.CDS.110 | -
Lysophospholipase L2 2 acylglycerophosphotidate n C18 1 | H2O + 2-octadec-11-enoyl-sn-glycerol 3-phosphate <=> 2 H+ + Glycerol 3-phosphate + Octadecenoate (n-C18:1) | cytosol | 3.1.1.5 | Latilactobacillus_curvatus_ELA204023__testmultiplegenomes.RAST.CDS.110 | -
Phosphatidylglycerol synthase n C12 0 | Glycerol 3-phosphate + CDP-1,2-didodecanoylglycerol <=> CMP + Phosphatidylglycerophosphate (didodecanoyl, n-C12:0) | cytosol | 2.7.8.5 | Latilactobacillus_curvatus_ELA204023__testmultiplegenomes.RAST.CDS.322 | -
Phosphatidylglycerol synthase n C14 0 | Glycerol 3-phosphate + CDP-1,2-ditetradecanoylglycerol <=> CMP + Phosphatidylglycerophosphate (ditetradecanoyl, n-C14:0) | cytosol | 2.7.8.5 | Latilactobacillus_curvatus_ELA204023__testmultiplegenomes.RAST.CDS.322 | -
Phosphatidylglycerol synthase n C14 1 | Glycerol 3-phosphate + CDP-1,2-ditetradec-7-enoylglycerol <=> CMP + Phosphatidylglycerophosphate (ditetradec-7-enoyl, n-C14:1) | cytosol | 2.7.8.5 | Latilactobacillus_curvatus_ELA204023__testmultiplegenomes.RAST.CDS.322 | -
Phosphatidylglycerol synthase n C16 0 | Glycerol 3-phosphate + CDP-1,2-dihexadecanoylglycerol <=> CMP + Phosphatidylglycerophosphate (dihexadecanoyl, n-C16:0) | cytosol | 2.7.8.5 | Latilactobacillus_curvatus_ELA204023__testmultiplegenomes.RAST.CDS.322 | -
Phosphatidylglycerol synthase n C16 1 | Glycerol 3-phosphate + CDP-1,2-dihexadec-9-enoylglycerol <=> CMP + Phosphatidylglycerophosphate (dihexadec-9-enoyl, n-C16:1) | cytosol | 2.7.8.5 | Latilactobacillus_curvatus_ELA204023__testmultiplegenomes.RAST.CDS.322 | -
Phosphatidylglycerol synthase n C18 0 | Glycerol 3-phosphate + CDP-1,2-dioctadecanoylglycerol <=> CMP + Phosphatidylglycerophosphate (dioctadecanoyl, n-C18:0) | cytosol | 2.7.8.5 | Latilactobacillus_curvatus_ELA204023__testmultiplegenomes.RAST.CDS.322 | -
phosphatidylglycerol phosphate phosphatase periplasm n C18 0 | H2O + Phosphatidylglycerophosphate (dioctadecanoyl, n-C18:0) => Phosphate + H+ + Phosphatidylglycerol (dioctadecanoyl, n-C18:0) | cytosol | 3.1.3.27 | unknown gene | -
stearoyl cardiolipin synthase | 2 Phosphatidylglycerol (dioctadecanoyl, n-C18:0) => Glycerol + Cardiolipin (tetraoctadecanoyl, n-C18:0) | cytosol | - | unknown gene | -
Phosphatidylglycerol synthase n C18 1 | Glycerol 3-phosphate + CDP-1,2-dioctadec-11-enoylglycerol <=> CMP + Phosphatidylglycerophosphate (dioctadec-11-enoyl, n-C18:1) | cytosol | 2.7.8.5 | Latilactobacillus_curvatus_ELA204023__testmultiplegenomes.RAST.CDS.322 | -
isoheptadecanoyl CDPdiacylglycerol sn glycerol 3 phosphate 3 phosphatidyltransferase | Glycerol 3-phosphate + cdpdihpdecg <=> CMP + pgpi17 | cytosol | 2.7.8.5 | Latilactobacillus_curvatus_ELA204023__testmultiplegenomes.RAST.CDS.322 | -
anteisoheptadecanoyl CDPdiacylglycerol sn glycerol 3 phosphate 3 phosphatidyltransferase | Glycerol 3-phosphate + cdpdaihpdecg <=> CMP + pgpai17 | cytosol | 2.7.8.5 | Latilactobacillus_curvatus_ELA204023__testmultiplegenomes.RAST.CDS.322 | -
isotetradecanoyl CDPdiacylglycerol sn glycerol 3 phosphate 3 phosphatidyltransferase | Glycerol 3-phosphate + cdpditdecg <=> CMP + pgpi14 | cytosol | 2.7.8.5 | Latilactobacillus_curvatus_ELA204023__testmultiplegenomes.RAST.CDS.322 | -
isopentadecanoyl CDPdiacylglycerol sn glycerol 3 phosphate 3 phosphatidyltransferase | Glycerol 3-phosphate + cdpdipdecg <=> CMP + pgpi15 | cytosol | 2.7.8.5 | Latilactobacillus_curvatus_ELA204023__testmultiplegenomes.RAST.CDS.322 | -
anteisopentadecanoyl CDPdiacylglycerol sn glycerol 3 phosphate 3 phosphatidyltransferase | Glycerol 3-phosphate + cdpdaipdecg <=> CMP + pgpai15 | cytosol | 2.7.8.5 | Latilactobacillus_curvatus_ELA204023__testmultiplegenomes.RAST.CDS.322 | -
isohexadecanoyl CDPdiacylglycerol sn glycerol 3 phosphate 3 phosphatidyltransferase | Glycerol 3-phosphate + cdpdihdecg <=> CMP + pgpi16 | cytosol | 2.7.8.5 | Latilactobacillus_curvatus_ELA204023__testmultiplegenomes.RAST.CDS.322 | -
Lysophospholipase L1 2 acylglycerophosphoglycerol n C18 1 periplasm | H2O + 1-Acyl-sn-glycero-3-phosphoglycerol (n-C18:1) <=> H+ + Glycerophosphoglycerol + Octadecenoate (n-C18:1) | cytosol | 3.1.1.5 | Latilactobacillus_curvatus_ELA204023__testmultiplegenomes.RAST.CDS.110 | -
Lysophospholipase L1 2 acylglycerophosphoglycerol n C14 0 periplasm | H2O + 1-Acyl-sn-glycero-3-phosphoglycerol (n-C14:0) <=> H+ + Tetradecanoate (n-C14:0) + Glycerophosphoglycerol | cytosol | 3.1.1.5 | Latilactobacillus_curvatus_ELA204023__testmultiplegenomes.RAST.CDS.110 | -
Lysophospholipase L1 2 acylglycerophosphoglycerol n C14 1 periplasm | H2O + 1-Acyl-sn-glycero-3-phosphoglycerol (n-C14:1) <=> H+ + Tetradecenoate (n-C14:1) + Glycerophosphoglycerol | cytosol | 3.1.1.5 | Latilactobacillus_curvatus_ELA204023__testmultiplegenomes.RAST.CDS.110 | -
Lysophospholipase L1 2 acylglycerophosphoglycerol n C16 0 periplasm | H2O + 1-Acyl-sn-glycero-3-phosphoglycerol (n-C16:0) <=> H+ + Hexadecanoate (n-C16:0) + Glycerophosphoglycerol | cytosol | 3.1.1.5 | Latilactobacillus_curvatus_ELA204023__testmultiplegenomes.RAST.CDS.110 | -
Lysophospholipase L1 2 acylglycerophosphoglycerol n C16 1 periplasm | H2O + 1-Acyl-sn-glycero-3-phosphoglycerol (n-C16:1) <=> H+ + Hexadecenoate (n-C16:1) + Glycerophosphoglycerol | cytosol | 3.1.1.5 | Latilactobacillus_curvatus_ELA204023__testmultiplegenomes.RAST.CDS.110 | -
Lysophospholipase L1 2 acylglycerophosphoglycerol n C18 0 periplasm | H2O + 1-Acyl-sn-glycero-3-phosphoglycerol (n-C18:0) <=> H+ + Glycerophosphoglycerol + Octadecanoate (n-C18:0) | cytosol | 3.1.1.5 | Latilactobacillus_curvatus_ELA204023__testmultiplegenomes.RAST.CDS.110 | -
Lysophospholipase L2 2 acylglycerophosphoglycerol n C14 0 | H2O + 2-Acyl-sn-glycero-3-phosphoglycerol (n-C14:0) <=> H+ + Tetradecanoate (n-C14:0) + Glycerophosphoglycerol | cytosol | 3.1.1.5 | Latilactobacillus_curvatus_ELA204023__testmultiplegenomes.RAST.CDS.110 | -
Lysophospholipase L2 2 acylglycerophosphoglycerol n C16 0 | H2O + 2-Acyl-sn-glycero-3-phosphoglycerol (n-C16:0) <=> H+ + Hexadecanoate (n-C16:0) + Glycerophosphoglycerol | cytosol | 3.1.1.5 | Latilactobacillus_curvatus_ELA204023__testmultiplegenomes.RAST.CDS.110 | -
Lysophospholipase L2 2 acylglycerophosphoglycerol n C16 1 | H2O + 2-Acyl-sn-glycero-3-phosphoglycerol (n-C16:1) <=> H+ + Hexadecenoate (n-C16:1) + Glycerophosphoglycerol | cytosol | 3.1.1.5 | Latilactobacillus_curvatus_ELA204023__testmultiplegenomes.RAST.CDS.110 | -
Lysophospholipase L2 2 acylglycerophosphoglycerol n C18 0 | H2O + 2-Acyl-sn-glycero-3-phosphoglycerol (n-C18:0) <=> H+ + Glycerophosphoglycerol + Octadecanoate (n-C18:0) | cytosol | 3.1.1.5 | Latilactobacillus_curvatus_ELA204023__testmultiplegenomes.RAST.CDS.110 | -
Lysophospholipase L2 2 acylglycerophosphoglycerol n C18 1 | H2O + 2-Acyl-sn-glycero-3-phosphoglycerol (n-C18:1) <=> H+ + Glycerophosphoglycerol + Octadecenoate (n-C18:1) | cytosol | 3.1.1.5 | Latilactobacillus_curvatus_ELA204023__testmultiplegenomes.RAST.CDS.110 | -
Lysophospholipase L2 2 acylglycerophosphoethanolamine n C18 1 | H2O + 2-Acyl-sn-glycero-3-phosphoethanolamine (n-C18:1) <=> H+ + Sn-Glycero-3-phosphoethanolamine + Octadecenoate (n-C18:1) | cytosol | 3.1.1.5 | Latilactobacillus_curvatus_ELA204023__testmultiplegenomes.RAST.CDS.110 | -
Lysophospholipase L1 2 acylglycerophosphoethanolamine n C14 0 periplasm | H2O + 1-Acyl-sn-glycero-3-phosphoethanolamine (n-C14:0) <=> H+ + Sn-Glycero-3-phosphoethanolamine + Tetradecanoate (n-C14:0) | cytosol | 3.1.1.5 | Latilactobacillus_curvatus_ELA204023__testmultiplegenomes.RAST.CDS.110 | -
Lysophospholipase L1 2 acylglycerophosphoethanolamine n C14 1 periplasm | H2O + 1-Acyl-sn-glycero-3-phosphoethanolamine (n-C14:1) <=> H+ + Sn-Glycero-3-phosphoethanolamine + Tetradecenoate (n-C14:1) | cytosol | 3.1.1.5 | Latilactobacillus_curvatus_ELA204023__testmultiplegenomes.RAST.CDS.110 | -
Lysophospholipase L1 2 acylglycerophosphoethanolamine n C16 0 periplasm | H2O + 1-Acyl-sn-glycero-3-phosphoethanolamine (n-C16:0) <=> H+ + Sn-Glycero-3-phosphoethanolamine + Hexadecanoate (n-C16:0) | cytosol | 3.1.1.5 | Latilactobacillus_curvatus_ELA204023__testmultiplegenomes.RAST.CDS.110 | -
Lysophospholipase L1 2 acylglycerophosphoethanolamine n C16 1 periplasm | H2O + 1-Acyl-sn-glycero-3-phosphoethanolamine (n-C16:1) <=> H+ + Sn-Glycero-3-phosphoethanolamine + Hexadecenoate (n-C16:1) | cytosol | 3.1.1.5 | Latilactobacillus_curvatus_ELA204023__testmultiplegenomes.RAST.CDS.110 | -
Lysophospholipase L2 2 acylglycerophosphoethanolamine n C14 0 | H2O + 2-Acyl-sn-glycero-3-phosphoethanolamine (n-C14:0) <=> H+ + Sn-Glycero-3-phosphoethanolamine + Tetradecanoate (n-C14:0) | cytosol | 3.1.1.5 | Latilactobacillus_curvatus_ELA204023__testmultiplegenomes.RAST.CDS.110 | -
Lysophospholipase L2 2 acylglycerophosphoethanolamine n C16 0 | H2O + 2-Acyl-sn-glycero-3-phosphoethanolamine (n-C16:0) <=> H+ + Sn-Glycero-3-phosphoethanolamine + Hexadecanoate (n-C16:0) | cytosol | 3.1.1.5 | Latilactobacillus_curvatus_ELA204023__testmultiplegenomes.RAST.CDS.110 | -
Lysophospholipase L2 2 acylglycerophosphoethanolamine n C16 1 | H2O + 2-Acyl-sn-glycero-3-phosphoethanolamine (n-C16:1) <=> H+ + Sn-Glycero-3-phosphoethanolamine + Hexadecenoate (n-C16:1) | cytosol | 3.1.1.5 | Latilactobacillus_curvatus_ELA204023__testmultiplegenomes.RAST.CDS.110 | -
Lysophospholipase L2 2 acylglycerophosphoethanolamine n C18 0 | H2O + 2-Acyl-sn-glycero-3-phosphoethanolamine (n-C18:0) <=> H+ + Sn-Glycero-3-phosphoethanolamine + Octadecanoate (n-C18:0) | cytosol | 3.1.1.5 | Latilactobacillus_curvatus_ELA204023__testmultiplegenomes.RAST.CDS.110 | -
Phosphatidylserine syntase n C18 0 | L-Serine + CDP-1,2-dioctadecanoylglycerol => 2 H+ + CMP + Phosphatidylserine (dioctadecanoyl, n-C18:0) | cytosol | 2.7.8.8 | unknown gene | -
Phosphatidylserine decarboxylase n C18 0 | 2 H+ + Phosphatidylserine (dioctadecanoyl, n-C18:0) => CO2 + Phosphatidylethanolamine (dioctadecanoyl, n-C18:0) | cytosol | 4.1.1.65 | unknown gene | -
hydrogen ferredoxin oxidoreductase | 2 H+ + 2 Reduced ferredoxin <=> 2 Oxidized ferredoxin + Hydrogen | cytosol | 1.12.7.2, 1.12.99.- | (Latilactobacillus_curvatus_ELA204023__testmultiplegenomes.RAST.CDS.1262 or Latilactobacillus_curvatus_ELA204023__testmultiplegenomes.RAST.CDS.669) or Latilactobacillus_curvatus_ELA204023__testmultiplegenomes.RAST.CDS.272 or Latilactobacillus_curvatus_ELA204023__testmultiplegenomes.RAST.CDS.273 | -
peptide methionine thioredoxin disulfide S oxidoreductase | H2O + Oxidized thioredoxin + peptmet_L <=> Reduced thioredoxin + peptmetox_L | cytosol | 1.8.4.12 | Latilactobacillus_curvatus_ELA204023__testmultiplegenomes.RAST.CDS.1457 | -
L methionine thioredoxin disulfide S oxidoreductase L methionine R S oxide forming | H2O + L-Methionine + Oxidized thioredoxin <=> Reduced thioredoxin + L-methionine-R-sulfoxide | cytosol | 1.8.4.14 | Latilactobacillus_curvatus_ELA204023__testmultiplegenomes.RAST.CDS.556 | -
N Acetyl D glucosamineanhydrousN Acetylmuramyl tripeptide amidase periplasm | H2O + N-Acetyl-D-glucosamine(anhydrous)N-Acetylmuramyl-tripeptide <=> L-alanine-D-glutamate-meso-2,6-diaminoheptanedioate + N-Acetyl-D-glucosamine(anhydrous)N-Acetylmuramic acid | cytosol | - | Latilactobacillus_curvatus_ELA204023__testmultiplegenomes.RAST.CDS.1459 or Latilactobacillus_curvatus_ELA204023__testmultiplegenomes.RAST.CDS.1774 | -
anhydrous N Acetylmuramyl tripeptide amidase | H2O + 1,6-anhydrous-N-Acetylmuramyl-tripeptide <=> L-alanine-D-glutamate-meso-2,6-diaminoheptanedioate + 1,6-anhydrous-N-Acetylmuramate | cytosol | - | Latilactobacillus_curvatus_ELA204023__testmultiplegenomes.RAST.CDS.1459 or Latilactobacillus_curvatus_ELA204023__testmultiplegenomes.RAST.CDS.1774 | -
anhydrous N Acetylmuramyl tetrapeptide amidase | H2O + 1,6-anhydrous-N-Acetylmuramyl-tetrapeptide <=> 1,6-anhydrous-N-Acetylmuramate + L-alanine-D-glutamate-meso-2,6-diaminoheptanedioate-D-alanine | cytosol | - | Latilactobacillus_curvatus_ELA204023__testmultiplegenomes.RAST.CDS.1774 or Latilactobacillus_curvatus_ELA204023__testmultiplegenomes.RAST.CDS.1459 | -
diacylglycerol kinase n C12 0 | ATP + 1,2-Diacyl-sn-glycerol (didodecanoyl, n-C12:0) => ADP + 1,2-didodecanoyl-sn-glycerol 3-phosphate | cytosol | 2.7.1.107 | Latilactobacillus_curvatus_ELA204023__testmultiplegenomes.RAST.CDS.1446 | -
CDP diacylglycerol synthetase n C12 0 | CTP + 1,2-didodecanoyl-sn-glycerol 3-phosphate => H+ + Diphosphate + CDP-1,2-didodecanoylglycerol | cytosol | 2.7.7.41 | Latilactobacillus_curvatus_ELA204023__testmultiplegenomes.RAST.CDS.1213 | -
diacylglycerol kinase n C14 0 | ATP + 1,2-Diacyl-sn-glycerol (ditetradecanoyl, n-C14:0) => ADP + 1,2-ditetradecanoyl-sn-glycerol 3-phosphate | cytosol | 2.7.1.107 | Latilactobacillus_curvatus_ELA204023__testmultiplegenomes.RAST.CDS.1446 | -
CDP diacylglycerol synthetase n C14 0 | CTP + 1,2-ditetradecanoyl-sn-glycerol 3-phosphate => H+ + Diphosphate + CDP-1,2-ditetradecanoylglycerol | cytosol | 2.7.7.41 | Latilactobacillus_curvatus_ELA204023__testmultiplegenomes.RAST.CDS.1213 | -